One subsystem of M_xanthus_model_V3_hdca (BondonMickael/M_xanthus-E_coli-Predation), a genome-scale metabolic model of an organism or community that the file does not name: 8 reactions and 15 genes.
The model file names no subsystems; reactions are grouped by the subsystem or pathway that their identifiers have in BiGG, VMH, KEGG or MetaCyc, so a group may be only a fragment of its pathway.

1. 3-oxo-glutaryl-[acp] methyl ester synthase [c]
   Malonyl-acp-methyl-ester + H+ + Malonyl-acyl-carrierprotein- <-> 3-Ketoglutaryl-ACP-methyl-ester + ACP + CO2  (cytosol)
   Genes: (MXAN_6401 and MXAN_4768 and MXAN_6395 and MXAN_5868 and MXAN_6400 and MXAN_2476 and MXAN_6396) or (MXAN_1814 and MXAN_2097)

2. 3-oxo-glutaryl-[acp] methyl ester reductase, EC 1.1.1.100
   3-Ketoglutaryl-ACP-methyl-ester + H+ + NADPH <-> 3-Hydroxyglutaryl-ACP-methyl-ester + NADP  (cytosol)
   Genes: MXAN_4770

3. RXN-11477, EC 4.2.1.59
   3-Hydroxyglutaryl-ACP-methyl-ester -> Enoylglutaryl-ACP-methyl-esters + H2O  (cytosol)
   Genes: MXAN_6393 and MXAN_4725 and MXAN_6397

4. RXN-11478, EC 1.3.1.10
   Enoylglutaryl-ACP-methyl-esters + H+ + NADPH <-> Glutaryl-ACP-methyl-esters + NADP  (cytosol)
   Genes: MXAN_6034

5. 3-oxo-pimeloyl-[acp] methyl ester reductase, EC 1.1.1.100
   3-Ketopimeloyl-ACP-methyl-esters + H+ + NADPH <-> 3-hydroxypimeloyl-ACP-methyl-esters + NADP  (cytosol)
   Genes: MXAN_4770 or MXAN_4770

6. RXN-11481, EC 4.2.1.59
   3-hydroxypimeloyl-ACP-methyl-esters -> Enoylpimeloyl-ACP-methyl-esters + H2O  (cytosol)
   Genes: MXAN_6393 and MXAN_4725 and MXAN_6397

7. RXN-11482, EC 1.3.1.10
   Enoylpimeloyl-ACP-methyl-esters + H+ + NADPH <-> Pimelyl-[acyl-carrier protein] methyl ester + NADP  (cytosol)
   Genes: MXAN_6034

8. biotin synthase [c], EC 2.8.1.6
   2 S-Adenosyl-L-methionine + L-Cysteine + Dethiobiotin -> L-Alanine + BIOT + 2 5'-Deoxyadenosine + 2 L-Methionine  (cytosol)
   Genes: MXAN_1257

Genes: MXAN_4770, MXAN_6401, MXAN_4768, MXAN_6395, MXAN_5868, MXAN_6400, MXAN_2476, MXAN_6396, MXAN_1814, MXAN_2097, MXAN_6393, MXAN_4725, MXAN_6397, MXAN_6034, MXAN_1257

Subsystem: biotin biosynthesis I